A KEGG organism pathway
Organism: Pseudomonas aeruginosa B18 (Prokaryotes > Bacteria > other Gammaproteobacteria > Pseudomonas)
Genes are placed on KEGG's reference pathway by orthology. The organism may not use every step.

## Reaction sequence 1
1) Anthranilate => Catechol. Anthranilate + Oxygen + NADH + H+ <=> Catechol + Ammonia + CO2 + NAD+ (R00823, EC 1.14.12.1). Catalysed by anthranilate 1,2-dioxygenase (deaminating, decarboxylating) large subunit: B18_24635; anthranilate 1,2-dioxygenase (deaminating, decarboxylating) small subunit: B18_24640; anthranilate 1,2-dioxygenase reductase component: B18_24645. Alternatively: Anthranilate + Oxygen + NADPH + H+ <=> Catechol + Ammonia + CO2 + NADP+ (R00825, EC 1.14.12.1). Catalysed by anthranilate 1,2-dioxygenase (deaminating, decarboxylating) large subunit: B18_24635; anthranilate 1,2-dioxygenase (deaminating, decarboxylating) small subunit: B18_24640; anthranilate 1,2-dioxygenase reductase component: B18_24645.

## Further reactions
- Benzoyl phosphate => Benzoate. Benzoyl phosphate + H2O <=> Benzoate + Orthophosphate (R01421, EC 3.6.1.7). Catalysed by acylphosphatase: B18_16450.
- Vanillate => 3,4-Dihydroxybenzoate. Vanillate + Oxygen + NADH + H+ <=> 3,4-Dihydroxybenzoate + NAD+ + H2O + Formaldehyde (R05274, EC 1.14.13.82). Catalysed by vanillate monooxygenase: B18_11340; vanillate monooxygenase ferredoxin subunit: B18_11335.
- 4-Hydroxyphenylglyoxylate => 4-Hydroxybenzaldehyde. 4-Hydroxyphenylglyoxylate <=> 4-Hydroxybenzaldehyde + CO2 (R02672, EC 4.1.1.7). Catalysed by benzoylformate decarboxylase: B18_11355.
- alpha-Oxo-benzeneacetic acid => Benzaldehyde. alpha-Oxo-benzeneacetic acid <=> Benzaldehyde + CO2 (R01764, EC 4.1.1.7). Catalysed by benzoylformate decarboxylase: B18_11355.
- Phenol => 4-Hydroxybenzoate. 4-Hydroxybenzoate <=> Phenol + CO2 (R01238, EC 4.1.1.61). Catalysed by flavin prenyltransferase: B18_03130.
- Crotonoyl-CoA => (S)-3-Hydroxybutanoyl-CoA. (S)-3-Hydroxybutanoyl-CoA <=> Crotonoyl-CoA + H2O (R03026, EC 4.2.1.17). Catalysed by enoyl-CoA hydratase: B18_00940, B18_19930.
- Benzamide => Benzoate. Benzamide + H2O <=> Benzoate + Ammonia (R05590, EC 3.5.1.4). Catalysed by amidase: B18_03960, B18_14650, B18_15170, B18_29835.

This pathway is Aminobenzoate degradation - Pseudomonas aeruginosa B18.
KEGG pathway sech00627
Class: Metabolism > Xenobiotics biodegradation and metabolism

## Modules complete in this genome
- Anthranilate degradation, anthranilate => catechol (M00637)
